28449.59 (emmamglass/PATHGENN): Nitrogen metabolism
Organism: Neisseria subflava
7 reactions and 11 genes.
The model file names no subsystems; reactions are grouped by the subsystem or pathway that their identifiers have in BiGG, VMH, KEGG or MetaCyc, so a group may be only a fragment of its pathway.
Gene identifiers with a prefix, such as nsf:FAH66_05705, appear to be sequence matches in KEGG and can belong to other species.

1. ethylnitronate:oxygen 2-oxidoreductase (nitrite-forming) (rxn14250_c), EC 1.13.12.16
   Ethylnitronate + O2 + H+ + FMNH2 <-> H2O + FMN + Acetaldehyde + Nitrite  (cytosol)
   Genes: nsf:FAH66_05705

2. Nitrite Reductase (No-Forming) (rxn35316_c), EC 1.7.2.1
   Nitrite + H+ + Cytochrome c2+ <-> NO + H2O + Cytochrome c3+  (cytosol)
   Genes: put:PT7_3282 or nwe:SAMEA3174300_1210 or nfv:FAH67_01590

3. ammonia:ferricytochrome-c oxidoreductase (rxn03978_c), EC 1.7.2.2
   2 H2O + NH3 + 6 Cytochrome c3+ <-> 7 H+ + Nitrite + 6 Cytochrome c2+  (cytosol)
   Genes: pala:CO695_09645

4. Nitric-Oxide:Oxidized Azurin Oxidoreductase (rxn05890_c), EC 1.7.2.1
   Oxidized azurin + H2O + NO <-> Reduced azurin + H+ + Nitrite  (cytosol)
   Genes: put:PT7_3282 or nwe:SAMEA3174300_1210 or nfv:FAH67_01590

5. ammonium-hydroxide:NADP+ oxidoreductase (rxn14028_c), EC 1.7.1.4
   3 NADH + 4 H+ + Nitrite -> NH4OH + H2O + 3 NAD  (cytosol)
   Genes: aprs:BI364_15200

6. ATP:carbamate phosphotransferase (rxn01016_c), EC 2.7.2.2
   Carbamate + ATP <-> ADP + Carbamoylphosphate  (cytosol)
   Genes: haxi:HAALTHF_04080n or nmj:NM96_08635 or nsf:FAH66_10510 or ncz:NCTC10294_01314

7. Nitrile aminohydrolase (rxn00388_c), EC 3.5.5.1, 3.5.5.2, 3.5.5.5
   R-CN + 2 H2O <-> NH3 + Carboxylic acid  (cytosol)
   Genes: pse:NH8B_1273